One subsystem of Path2Models BMID000000142262, a genome-scale metabolic model of Dehalococcoides mccartyi DCMB5: 23 reactions and 10 genes.
The model assigns no subsystems; reactions are grouped by the KEGG pathway of their KEGG reaction, so a group may be only a fragment of its pathway. Arrows are two-way because the pipeline did not curate directions.

1. R03898, EC 4.2.1.35
   H2O + citraconate(2-) <=> D-erythro-3-methylmalate(2-)  (intracellular)
   Genes: dcmb_794 or dcmb_795

2. (2R,3S)-3-methylmalate:NAD+ oxidoreductase, EC 1.1.1.85, 1.1.1.n5
   NADH(2-) + CO(2) + 2-oxobutanoate <=> D-erythro-3-methylmalate(2-) + NAD(+)  (intracellular)
   Genes: dcmb_793

3. 3-Isopropylmalate:NAD+ oxidoreductase, EC 1.1.1.85
   H(+) + NADH(2-) + (2S)-2-isopropyl-3-oxosuccinate(2-) <=> NAD(+) + (2R,3S)-3-isopropylmalate(2-)  (intracellular)
   Genes: dcmb_793

4. 3-Isopropylmalate hydro-lyase, EC 4.2.1.33
   (2R,3S)-3-isopropylmalate(2-) <=> 2-isopropylmaleate(2-) + H2O  (intracellular)
   Genes: dcmb_794 or dcmb_795

5. 2-Isopropylmalate hydro-lyase, EC 4.2.1.33
   (2S)-2-isopropylmalate(2-) <=> 2-isopropylmaleate(2-) + H2O  (intracellular)
   Genes: dcmb_794 or dcmb_795

6. L-leucine:NAD+ oxidoreductase (deaminating), EC 1.4.1.9
   H(+) + NADH(2-) + NH4(+) + 4-methyl-2-oxopentanoate <=> L-leucine zwitterion + H2O + NAD(+)  (intracellular)
   Genes: dcmb_9

7. L-Leucine:2-oxoglutarate aminotransferase, EC 2.6.1.42, 2.6.1.6, 2.6.1.67
   4-methyl-2-oxopentanoate + L-glutamate <=> L-leucine zwitterion + 2-oxoglutarate  (intracellular)
   Genes: dcmb_9

8. L-Valine:2-oxoglutarate aminotransferase, EC 2.6.1.42, 2.6.1.6
   3-methyl-2-oxobutanoate + L-glutamate <=> L-valine zwitterion + 2-oxoglutarate  (intracellular)
   Genes: dcmb_9

9. L-Isoleucine:2-oxoglutarate aminotransferase, EC 2.6.1.42, 2.6.1.67
   2-oxoglutarate + L-isoleucine zwitterion <=> (S)-3-methyl-2-oxovalerate + L-glutamate  (intracellular)
   Genes: dcmb_9

10. (R)-2,3-Dihydroxy-3-methylpentanoate hydro-lyase, EC 4.2.1.9
   H2O + (S)-3-methyl-2-oxovalerate <=> (2R,3R)-2,3-dihydroxy-3-methylpentanoate  (intracellular)
   Genes: dcmb_801

11. (R)-2,3-Dihydroxy-3-methylpentanoate:NADP+ oxidoreductase (isomerizing), EC 1.1.1.86
   H(+) + (R)-3-hydroxy-3-methyl-2-oxopentanoate + NADPH <=> (2R,3R)-2,3-dihydroxy-3-methylpentanoate + NADP(+)  (intracellular)
   Genes: dcmb_798

12. (R)-2,3-Dihydroxy-3-methylbutanoate:NADP+ oxidoreductase (isomerizing), EC 1.1.1.86
   H(+) + 3-hydroxy-3-methyl-2-oxobutanoate + NADPH <=> NADP(+) + 2,3-dihydroxy-3-methylbutanoate  (intracellular)
   Genes: dcmb_798

13. 2,3-Dihydroxy-3-methylbutanoate hydro-lyase, EC 4.2.1.9
   2,3-dihydroxy-3-methylbutanoate <=> H2O + 3-methyl-2-oxobutanoate  (intracellular)
   Genes: dcmb_801

14. acetyl-CoA:3-methyl-2-oxobutanoate C-acetyltransferase (thioester-hydrolysing, carboxymethyl-forming), EC 2.3.3.13, 4.1.3.12
   H2O + acetyl-CoA(4-) + 3-methyl-2-oxobutanoate <=> H(+) + CoA + (2S)-2-isopropylmalate(2-)  (intracellular)
   Genes: dcmb_792 or dcmb_797

15. L-Valine:pyruvate aminotransferase, EC 2.6.1.66
   3-methyl-2-oxobutanoate + L-alanine zwitterion <=> L-valine zwitterion + pyruvate  (intracellular)
   Genes: dcmb_9

16. pyruvate:2-oxobutanoate acetaldehydetransferase (decarboxylating), EC 2.2.1.6, 4.1.3.18
   H(+) + 2-oxobutanoate + pyruvate <=> (S)-2-hydroxy-2-ethyl-3-oxobutanoate + CO(2)  (intracellular)
   Genes: dcmb_799 or dcmb_800

17. (S)-2-Aceto-2-hydroxybutanoate:NADP+ oxidoreductase (isomerizing), EC 1.1.1.86, 5.4.99.3
   (S)-2-hydroxy-2-ethyl-3-oxobutanoate <=> (R)-3-hydroxy-3-methyl-2-oxopentanoate  (intracellular)
   Genes: dcmb_798

18. pyruvate:pyruvate acetaldehydetransferase (decarboxylating), EC 2.2.1.6, 4.1.3.18
   H(+) + 2 pyruvate <=> CO(2) + 2-acetyllactate  (intracellular)
   Genes: dcmb_799 or dcmb_800

19. 2-Acetolactate methylmutase, EC 1.1.1.86, 5.4.99.3
   3-hydroxy-3-methyl-2-oxobutanoate <=> 2-acetyllactate  (intracellular)
   Genes: dcmb_798

20. R01652, EC 1.1.1.85
   H(+) + (2S)-2-isopropyl-3-oxosuccinate(2-) <=> CO(2) + 4-methyl-2-oxopentanoate  (intracellular)
   Genes: dcmb_793

21. L-Valine:NAD+ oxidoreductase(deaminating), EC 1.4.1.23, 1.4.1.9
   H(+) + NADH(2-) + NH4(+) + 3-methyl-2-oxobutanoate <=> L-valine zwitterion + H2O + NAD(+)  (intracellular)
   Genes: dcmb_9

22. L-Isoleucine:NAD+ oxidoreductase(deaminating), EC 1.4.1.9
   H2O + L-isoleucine zwitterion + NAD(+) <=> H(+) + NADH(2-) + NH4(+) + (S)-3-methyl-2-oxovalerate  (intracellular)
   Genes: dcmb_9

23. (R)-2-Methylmalate hydro-lyase, EC 4.2.1.35
   H2O + citraconate(2-) <=> D-citramalate(2-)  (intracellular)
   Genes: dcmb_794 or dcmb_795

Genes: dcmb_9, dcmb_794, dcmb_795, dcmb_793, dcmb_798, dcmb_792, dcmb_797, dcmb_801, dcmb_799, dcmb_800

Subsystem: Valine, leucine and isoleucine biosynthesis